De Novo Triacylglycerol Biosynthesis TG(18:3(6Z,9Z,12Z)/20:4(5Z,8Z,11Z,14Z)/22:2(13Z,16Z)) (SMP0075748, PW076764)

Organism: Bos taurus
Category: Metabolic

Description:
A triglyceride (TG, triacylglycerol, TAG, or triacylglyceride) is an ester derived from glycerol and three fatty acids. Triglycerides are the main constituents of body fat in humans and other animals, as well as vegetable fat. They are also present in the blood to enable the bidirectional transference of adipose fat and blood glucose from the liver, and are a major component of human skin oils (Wikipedia). De novo biosynthesis of triglycerides is also known as the phosphatidic acid pathway, and it is mainly associated with the liver and adipose tissue. All membrane-localized enzymes are coloured dark green in the image. First, dihydroxyacetone phosphate (or glycerone phosphate) from glycolysis is used by the cytosolic enzyme glycerol-3-phosphate dehydrogenase [NAD(+)] to synthesize sn-glycerol 3-phosphate. Second, the mitochondrial outer membrane enzyme glycerol-3-phosphate acyltransferase esterifies an acyl-group to the sn-1 position of sn-glycerol 3-phosphate to form 1-acyl-sn-glycerol 3-phosphate (lysophosphatidic acid or LPA). The next three steps are localized to the endoplasmic reticulum membrane. The enzyme 1-acyl-sn-glycerol-3-phosphate acyltransferase converts LPA into phosphatidic acid (1,2-diacyl-sn-glycerol 3-phosphate) by esterifying an acyl-group to the sn-2 position of the glycerol backbone. Next, magnesium-dependent phosphatidate phosphatase catalyzes the conversion of phosphatidic acid into diacylglycerol. Last, the enzyme diacylglycerol O-acyltransferase synthesizes triacylglycerol from diacylglycerol and a fatty acyl-CoA.

Reactions:
1. NADH + Dihydroxyacetone phosphate + Hydrogen Ion => NAD + Glycerol 3-phosphate; enzyme: Glycerol-3-phosphate dehydrogenase [NAD(+)], cytoplasmic (GPD1)
2. gamma-Linolenoyl-CoA + Glycerol 3-phosphate => Coenzyme A + LPA(18:3(6Z,9Z,12Z)/0:0); enzyme: Dihydroxyacetone phosphate acyltransferase (GNPAT)
3. Transport: LPA(18:3(6Z,9Z,12Z)/0:0) [Mitochondrial Outer Membrane] => LPA(18:3(6Z,9Z,12Z)/0:0) [Endoplasmic Reticulum Membrane]
4. Arachidonyl-CoA + LPA(18:3(6Z,9Z,12Z)/0:0) => Coenzyme A + PA(18:3(6Z,9Z,12Z)/20:4(5Z,8Z,11Z,14Z)); enzyme: 1-acyl-sn-glycerol-3-phosphate acyltransferase alpha (AGPAT1)
5. Water + PA(18:3(6Z,9Z,12Z)/20:4(5Z,8Z,11Z,14Z)) => DG(18:3(6Z,9Z,12Z)/20:4(5Z,8Z,11Z,14Z)/0:0) + Phosphate; enzyme: Lipin 1 (LPIN1)
6. DG(18:3(6Z,9Z,12Z)/20:4(5Z,8Z,11Z,14Z)/0:0) + Docosadienoyl-CoA => Coenzyme A + TG(18:3(6Z,9Z,12Z)/20:4(5Z,8Z,11Z,14Z)/22:2(13Z,16Z)); enzyme: Diacylglycerol O-acyltransferase 1 (DGAT1)

Linked pathways:
Glycolysis via Dihydroxyacetone phosphate

Proteins:
Glycerol-3-phosphate dehydrogenase [NAD(+)], cytoplasmic (GPD1, Q5EA88); Dihydroxyacetone phosphate acyltransferase (GNPAT, A4IF87); Lipin 1 (LPIN1, E1BPE8); Diacylglycerol O-acyltransferase 1 (DGAT1, Q8MK44); 1-acyl-sn-glycerol-3-phosphate acyltransferase alpha (AGPAT1, Q95JH2)

Metabolites:
Arachidonyl-CoA; Coenzyme A; DG(18:3(6Z,9Z,12Z)/20:4(5Z,8Z,11Z,14Z)/0:0); Dihydroxyacetone phosphate; Docosadienoyl-CoA; Glycerol 3-phosphate; Hydrogen Ion; LPA(18:3(6Z,9Z,12Z)/0:0); NAD; NADH; PA(18:3(6Z,9Z,12Z)/20:4(5Z,8Z,11Z,14Z)); Phosphate; TG(18:3(6Z,9Z,12Z)/20:4(5Z,8Z,11Z,14Z)/22:2(13Z,16Z)); Water; gamma-Linolenoyl-CoA